Pathway: Sulfur metabolism - Staphylococcus aureus subsp. aureus Z172 (MRSA/VISA)
KEGG pathway sauz00920
Organism: Staphylococcus aureus subsp. aureus Z172 (MRSA/VISA) (Prokaryotes > Bacteria > Bacilli > Staphylococcus)
Genes are placed on KEGG's reference pathway by orthology. The organism may not use every step.
Class: Metabolism > Energy metabolism

Cysteine biosynthesis, serine => cysteine (module M00021, complete in this genome)
1. L-Serine => O-Acetyl-L-serine. L-Serine + Acetyl-CoA <=> O-Acetyl-L-serine + CoA (R00586, EC 2.3.1.30). Catalysed by serine O-acetyltransferase: SAZ172_0531.
2. O-Acetyl-L-serine + Hydrogen sulfide => L-Cysteine. O-Acetyl-L-serine + Hydrogen sulfide <=> L-Cysteine + Acetate (R00897, EC 2.5.1.47). Catalysed by cysteine synthase: SAZ172_0515.

Further reactions
- Sulfite <=> Hydrogen sulfide. Hydrogen sulfide + 3 NADP+ + 3 H2O <=> Sulfite + 3 NADPH + 3 H+ (R00858, EC 1.8.1.2). Catalysed by sulfite reductase (NADPH) flavoprotein alpha-component: cysJ (SAZ172_2738).
- Thiosulfate => Tetrathionate. 2 Thiosulfate + Decylubiquinone <=> Tetrathionate + Decylubiquinol (R07177, EC 1.8.5.2). Catalysed by thiosulfate dehydrogenase (quinone) large subunit: SAZ172_0718.
- 3'-Phosphoadenylyl sulfate => Adenylyl sulfate. 3'-Phosphoadenylyl sulfate + H2O <=> Adenylyl sulfate + Orthophosphate (R00508, EC 3.1.3.7). Catalysed by bifunctional oligoribonuclease and PAP phosphatase NrnA: SAZ172_1717.
- O-Succinyl-L-homoserine + Hydrogen sulfide => Succinate + L-Homocysteine. O-Succinyl-L-homoserine + Hydrogen sulfide <=> L-Homocysteine + Succinate (R01288, EC 2.5.1.48). Catalysed by cystathionine gamma-synthase: SAZ172_0361.
- L-Homocysteine => Hydrogen sulfide. L-Homocysteine + H2O <=> Hydrogen sulfide + Ammonia + 2-Oxobutanoate (R01283, EC 4.4.1.2). Catalysed by cystathionine gamma-lyase / homocysteine desulfhydrase: SAZ172_0462.
- L-Homoserine => O-Succinyl-L-homoserine. Succinyl-CoA + L-Homoserine <=> CoA + O-Succinyl-L-homoserine (R01777, EC 2.3.1.46). Catalysed by homoserine O-acetyltransferase/O-succinyltransferase: SAZ172_0012.
- Alkanesulfonate => Sulfite. Alkanesulfonate + Reduced FMN + Oxygen <=> Aldehyde + FMN + Sulfite + H2O (R07210, EC 1.14.14.5). Catalysed by FMN reductase: SAZ172_0340.
- Methanesulfonic acid => Sulfite. Methanesulfonic acid + Reduced FMN + Oxygen <=> FMN + Sulfite + H2O + Formaldehyde (R10206, EC 1.14.14.34, 1.14.14.5). Catalysed by FMN reductase: SAZ172_0340.

Modules complete in this genome
- Cysteine biosynthesis, serine => cysteine (M00021)
